L-histidine biosynthesis in an organism or community that the file does not name
Subsystem of GCA_900106755.1 (dienerlab/2026_strain_course), a genome-scale metabolic model of an organism or community that the file does not name. It holds 11 reactions and 10 genes.

1. 1-(5-phospho-D-ribosyl)-ATP:diphosphate phospho-alpha-D-ribosyl-transferase (rxn00789_c0), EC 2.4.2.17
   ATP + PRPP → H+ + PPi + Phosphoribosyl-ATP  (cytosol)
   Genes: FNNN01000006_1_51 or FNNN01000006_1_53

2. Phosphoribosyl-ATP pyrophosphohydrolase (rxn02834_c0), EC 3.6.1.31
   H2O + Phosphoribosyl-ATP → 2 H+ + PPi + Phosphoribosyl-AMP  (cytosol)
   Genes: FNNN01000013_1_122

3. 1-(5-phospho-D-ribosyl)-AMP 1,6-hydrolase (rxn02835_c0), EC 3.5.4.19
   H2O + Phosphoribosyl-AMP ⇌ phosphoribosylformiminoaicar-phosphate  (cytosol)
   Genes: FNNN01000013_1_122

4. N-(5'-Phospho-D-ribosylformimino)-5-amino-1- (5''-phospho-D-ribosyl)-4-imidazolecarboxamide ketol-isomerase (rxn03175_c0), EC 5.3.1.16
   H+ + phosphoribosylformiminoaicar-phosphate ⇌ phosphoribulosylformimino-AICAR-phosphate  (cytosol)
   Genes: FNNN01000013_1_120

5. Imidazole-glycerol-3-phosphate synthase (rxn03135_c0), EC 4.3.2.10
   2 H+ + L-Glutamate + D-erythro-imidazol-glycerol-phosphate + AICAR ⇌ L-Glutamine + phosphoribulosylformimino-AICAR-phosphate  (cytosol)
   Genes: FNNN01000013_1_119 and FNNN01000013_1_121

6. L-Histidinol-phosphate phosphohydrolase (rxn02160_c0), EC 3.1.3.15
   H2O + L-histidinol-phosphate → Phosphate + L-Histidinol  (cytosol)
   Genes: FNNN01000006_1_50 or FNNN01000015_1_140 or FNNN01000028_1_54

7. L-Histidinol:NAD+ oxidoreductase (rxn00859_c0), EC 1.1.1.23
   H2O + 2 NAD + L-Histidinol → 3 H+ + 2 NADH + L-Histidine  (cytosol)
   Genes: FNNN01000006_1_52

8. L-Histidinol:NAD+ oxidoreductase (rxn02159_c0), EC 1.1.1.23
   NAD + L-Histidinol ⇌ H+ + NADH + L-Histidinal  (cytosol)
   Genes: FNNN01000006_1_52

9. L-Histidinal:NAD+ oxidoreductase (rxn00863_c0), EC 1.1.1.23
   H2O + NAD + L-Histidinal → 2 H+ + NADH + L-Histidine  (cytosol)
   Genes: FNNN01000006_1_52

10. 5-Amino-2-oxopentanoate:2-oxoglutarate aminotransferase (rxn02320_c0), EC 2.6.1.9
   2-Oxoglutarate + L-histidinol-phosphate ⇌ L-Glutamate + imidazole acetol-phosphate  (cytosol)
   Genes: FNNN01000006_1_51

11. D-erythro-1-(Imidazol-4-yl)glycerol 3-phosphate hydro-lyase (rxn02473_c0), EC 4.2.1.19
   D-erythro-imidazol-glycerol-phosphate → H2O + imidazole acetol-phosphate  (cytosol)
   Genes: FNNN01000006_1_50